Andres (Talon-Jost/SynCom): (-)-dehydrodiconiferyl alcohol degradation
Organism: an organism or community that the file does not name
5 reactions and 26 genes.

- H2O + NAD + Benzaldehyde ⇌ 2 H+ + NADH + Benzoate in the cytosol. Benzaldehyde:NAD+ oxidoreductase (EC 1.2.1.28), encoded by gnl_DSMZ_unitig_0_quiver_consensus_1266850_1265372 or gnl_DSMZ_unitig_0_quiver_consensus_1271596_1270181 or gnl_DSMZ_unitig_0_quiver_consensus_2336076_2337554 or gnl_DSMZ_unitig_0_quiver_consensus_240730_242166 or gnl_DSMZ_unitig_0_quiver_consensus_2675802_2677316 or gnl_DSMZ_unitig_0_quiver_consensus_3129301_3130752 or gnl_DSMZ_unitig_0_quiver_consensus_3474537_3475964 or gnl_DSMZ_unitig_0_quiver_consensus_3929091_3930542 or gnl_DSMZ_unitig_0_quiver_consensus_398703_397282 or gnl_DSMZ_unitig_0_quiver_consensus_4062040_4060589 or gnl_DSMZ_unitig_0_quiver_consensus_4098368_4096917 or gnl_DSMZ_unitig_0_quiver_consensus_4192410_4190962 or gnl_DSMZ_unitig_0_quiver_consensus_4339104_4340543 or gnl_DSMZ_unitig_0_quiver_consensus_5575893_5574448 or gnl_DSMZ_unitig_0_quiver_consensus_5932829_5931387 or gnl_DSMZ_unitig_0_quiver_consensus_6231957_6233459 or gnl_DSMZ_unitig_0_quiver_consensus_6529499_6530944 or gnl_DSMZ_unitig_0_quiver_consensus_6859512_6858040.
- H2O + NAD + Gentisate aldehyde ⇌ 2 H+ + NADH + Gentisate in the cytosol. Gentisate aldehyde:NAD+ oxidoreductase (EC 1.2.1.29), encoded by gnl_DSMZ_unitig_0_quiver_consensus_1266850_1265372 or gnl_DSMZ_unitig_0_quiver_consensus_1271596_1270181 or gnl_DSMZ_unitig_0_quiver_consensus_2336076_2337554 or gnl_DSMZ_unitig_0_quiver_consensus_240730_242166 or gnl_DSMZ_unitig_0_quiver_consensus_2675802_2677316 or gnl_DSMZ_unitig_0_quiver_consensus_3129301_3130752 or gnl_DSMZ_unitig_0_quiver_consensus_3474537_3475964 or gnl_DSMZ_unitig_0_quiver_consensus_3929091_3930542 or gnl_DSMZ_unitig_0_quiver_consensus_398703_397282 or gnl_DSMZ_unitig_0_quiver_consensus_4062040_4060589 or gnl_DSMZ_unitig_0_quiver_consensus_4098407_4096932 or gnl_DSMZ_unitig_0_quiver_consensus_4192410_4190962 or gnl_DSMZ_unitig_0_quiver_consensus_4339104_4340543 or gnl_DSMZ_unitig_0_quiver_consensus_5575893_5574448 or gnl_DSMZ_unitig_0_quiver_consensus_5932829_5931387 or gnl_DSMZ_unitig_0_quiver_consensus_6231957_6233459 or gnl_DSMZ_unitig_0_quiver_consensus_6529499_6530944 or gnl_DSMZ_unitig_0_quiver_consensus_6859512_6858040.
- H2O + NAD + 4-Hydroxyphenylacetaldehyde ⇌ 2 H+ + NADH + 4-Hydroxyphenylacetate in the cytosol. 4-Hydroxyphenylacetaldehyde:NAD+ oxidoreductase (EC 1.2.1.5), encoded by gnl_DSMZ_unitig_0_quiver_consensus_1266793_1265372 or gnl_DSMZ_unitig_0_quiver_consensus_1271596_1270181 or gnl_DSMZ_unitig_0_quiver_consensus_2336076_2337554 or gnl_DSMZ_unitig_0_quiver_consensus_240754_242169 or gnl_DSMZ_unitig_0_quiver_consensus_2675802_2677316 or gnl_DSMZ_unitig_0_quiver_consensus_3129274_3130752 or gnl_DSMZ_unitig_0_quiver_consensus_3474489_3475952 or gnl_DSMZ_unitig_0_quiver_consensus_3929091_3930542 or gnl_DSMZ_unitig_0_quiver_consensus_398703_397282 or gnl_DSMZ_unitig_0_quiver_consensus_4062040_4060589 or gnl_DSMZ_unitig_0_quiver_consensus_4098407_4096932 or gnl_DSMZ_unitig_0_quiver_consensus_4192410_4190968 or gnl_DSMZ_unitig_0_quiver_consensus_4339104_4340543 or gnl_DSMZ_unitig_0_quiver_consensus_5575875_5574460 or gnl_DSMZ_unitig_0_quiver_consensus_5932829_5931387 or gnl_DSMZ_unitig_0_quiver_consensus_6231957_6233459 or gnl_DSMZ_unitig_0_quiver_consensus_6529499_6530944 or gnl_DSMZ_unitig_0_quiver_consensus_6859512_6858040.
- H2O + NAD + Protocatechuatealdehyde ⇌ 2 H+ + NADH + Homoprotocatechuate in the cytosol. 3,4-Dihydroxyphenylacetaldehyde:NAD+ oxidoreductase (EC 1.2.1.5), encoded by gnl_DSMZ_unitig_0_quiver_consensus_1266850_1265372 or gnl_DSMZ_unitig_0_quiver_consensus_1271596_1270181 or gnl_DSMZ_unitig_0_quiver_consensus_2336076_2337554 or gnl_DSMZ_unitig_0_quiver_consensus_240730_242166 or gnl_DSMZ_unitig_0_quiver_consensus_2675802_2677316 or gnl_DSMZ_unitig_0_quiver_consensus_3129301_3130752 or gnl_DSMZ_unitig_0_quiver_consensus_3474489_3475952 or gnl_DSMZ_unitig_0_quiver_consensus_3929091_3930542 or gnl_DSMZ_unitig_0_quiver_consensus_398703_397282 or gnl_DSMZ_unitig_0_quiver_consensus_4062040_4060589 or gnl_DSMZ_unitig_0_quiver_consensus_4098407_4096932 or gnl_DSMZ_unitig_0_quiver_consensus_4192410_4190962 or gnl_DSMZ_unitig_0_quiver_consensus_4339104_4340543 or gnl_DSMZ_unitig_0_quiver_consensus_5575875_5574460 or gnl_DSMZ_unitig_0_quiver_consensus_5932829_5931387 or gnl_DSMZ_unitig_0_quiver_consensus_6231957_6233459 or gnl_DSMZ_unitig_0_quiver_consensus_6529499_6530944 or gnl_DSMZ_unitig_0_quiver_consensus_6630116_6631471 or gnl_DSMZ_unitig_0_quiver_consensus_6859512_6858040.
- H2O + NAD + Cuminaldehyde ⇌ 2 H+ + NADH + p-Cumate in the cytosol. p-cumic aldehyde:NAD+ oxidoreductase (EC 1.2.1.29), encoded by gnl_DSMZ_unitig_0_quiver_consensus_1266850_1265372 or gnl_DSMZ_unitig_0_quiver_consensus_1271596_1270181 or gnl_DSMZ_unitig_0_quiver_consensus_2336076_2337554 or gnl_DSMZ_unitig_0_quiver_consensus_240730_242166 or gnl_DSMZ_unitig_0_quiver_consensus_2675802_2677316 or gnl_DSMZ_unitig_0_quiver_consensus_3129301_3130752 or gnl_DSMZ_unitig_0_quiver_consensus_3474537_3475964 or gnl_DSMZ_unitig_0_quiver_consensus_3929091_3930542 or gnl_DSMZ_unitig_0_quiver_consensus_398703_397282 or gnl_DSMZ_unitig_0_quiver_consensus_4062040_4060589 or gnl_DSMZ_unitig_0_quiver_consensus_4098407_4096932 or gnl_DSMZ_unitig_0_quiver_consensus_4192410_4190962 or gnl_DSMZ_unitig_0_quiver_consensus_4339104_4340543 or gnl_DSMZ_unitig_0_quiver_consensus_5575893_5574448 or gnl_DSMZ_unitig_0_quiver_consensus_5932829_5931387 or gnl_DSMZ_unitig_0_quiver_consensus_6231957_6233459 or gnl_DSMZ_unitig_0_quiver_consensus_6529499_6530944 or gnl_DSMZ_unitig_0_quiver_consensus_6859512_6858040.

Genes: gnl_DSMZ_unitig_0_quiver_consensus_1266850_1265372, gnl_DSMZ_unitig_0_quiver_consensus_1271596_1270181, gnl_DSMZ_unitig_0_quiver_consensus_2336076_2337554, gnl_DSMZ_unitig_0_quiver_consensus_240730_242166, gnl_DSMZ_unitig_0_quiver_consensus_2675802_2677316, gnl_DSMZ_unitig_0_quiver_consensus_3129301_3130752, gnl_DSMZ_unitig_0_quiver_consensus_3474537_3475964, gnl_DSMZ_unitig_0_quiver_consensus_3929091_3930542, gnl_DSMZ_unitig_0_quiver_consensus_398703_397282, gnl_DSMZ_unitig_0_quiver_consensus_4062040_4060589, gnl_DSMZ_unitig_0_quiver_consensus_4098368_4096917, gnl_DSMZ_unitig_0_quiver_consensus_4192410_4190962, gnl_DSMZ_unitig_0_quiver_consensus_4339104_4340543, gnl_DSMZ_unitig_0_quiver_consensus_5575893_5574448, gnl_DSMZ_unitig_0_quiver_consensus_5932829_5931387, gnl_DSMZ_unitig_0_quiver_consensus_6231957_6233459, gnl_DSMZ_unitig_0_quiver_consensus_6529499_6530944, gnl_DSMZ_unitig_0_quiver_consensus_6859512_6858040, gnl_DSMZ_unitig_0_quiver_consensus_4098407_4096932, gnl_DSMZ_unitig_0_quiver_consensus_1266793_1265372, gnl_DSMZ_unitig_0_quiver_consensus_240754_242169, gnl_DSMZ_unitig_0_quiver_consensus_3129274_3130752, gnl_DSMZ_unitig_0_quiver_consensus_3474489_3475952, gnl_DSMZ_unitig_0_quiver_consensus_4192410_4190968, gnl_DSMZ_unitig_0_quiver_consensus_5575875_5574460, gnl_DSMZ_unitig_0_quiver_consensus_6630116_6631471